# Sulfur cycle - Ostrinia furnacalis (Asian corn borer)
KEGG pathway ofu01320
Organism: Ostrinia furnacalis (Asian corn borer) (Eukaryotes > Animals > Insects > Lepidoptera)
Derived from the reference map by orthology, which does not show that the pathway is active here.
Class: Pathway map

Reactions
Sulfate => Adenylyl sulfate. ATP + Sulfate <=> Diphosphate + Adenylyl sulfate (R00529, EC 2.7.7.4). Catalysed by 3'-phosphoadenosine 5'-phosphosulfate synthase: Papss (114351774).
Adenylyl sulfate => 3'-Phosphoadenylyl sulfate. ATP + Adenylyl sulfate <=> ADP + 3'-Phosphoadenylyl sulfate (R00509, EC 2.7.1.25). Catalysed by 3'-phosphoadenosine 5'-phosphosulfate synthase: Papss.
Hydrogen sulfide => L-Cysteine. O-Acetyl-L-serine + Hydrogen sulfide <=> L-Cysteine + Acetate (R00897, EC 2.5.1.47). Catalysed by cysteine synthase: 114365597.
